A KEGG organism pathway
Organism: Xylella fastidiosa subsp. sandyi Ann-1 (Prokaryotes > Bacteria > other Gammaproteobacteria > Xylella)
Projected from a reference pathway through KEGG orthologs, so not all of it need apply to this organism.

## Reaction sequence 1
1. Pyruvate => (S)-2-Acetolactate. (S)-2-Acetolactate + CO2 <=> 2 Pyruvate (R00226, EC 2.2.1.6). Catalysed by acetolactate synthase I/II/III large subunit: D934_07435; acetolactate synthase II small subunit: D934_07430.
2. (S)-2-Acetolactate <=> 3-Hydroxy-3-methyl-2-oxobutanoic acid (R05071, EC 1.1.1.86). Catalysed by ketol-acid reductoisomerase: D934_07440.
3. 3-Hydroxy-3-methyl-2-oxobutanoic acid <=> (R)-2,3-Dihydroxy-3-methylbutanoate. (R)-2,3-Dihydroxy-3-methylbutanoate + NADP+ <=> 3-Hydroxy-3-methyl-2-oxobutanoic acid + NADPH + H+ (R04440, EC 1.1.1.86). Catalysed by ketol-acid reductoisomerase: D934_07440.
  Alternative to steps 2-3: (S)-2-Acetolactate => (R)-2,3-Dihydroxy-3-methylbutanoate. (R)-2,3-Dihydroxy-3-methylbutanoate + NADP+ <=> (S)-2-Acetolactate + NADPH + H+ (R04439, EC 1.1.1.86). Catalysed by ketol-acid reductoisomerase: D934_07440.
4. (R)-2,3-Dihydroxy-3-methylbutanoate => 3-Methyl-2-oxobutanoic acid. (R)-2,3-Dihydroxy-3-methylbutanoate <=> 3-Methyl-2-oxobutanoic acid + H2O (R04441, EC 4.2.1.9). Catalysed by dihydroxy-acid dehydratase: D934_01325.
5. 3-Methyl-2-oxobutanoic acid => L-Valine. L-Valine + 2-Oxoglutarate <=> 3-Methyl-2-oxobutanoic acid + L-Glutamate (R01214, EC 2.6.1.42). Catalysed by branched-chain amino acid aminotransferase: D934_09925.
6. New starting compound: 2-Oxobutanoate => (S)-2-Aceto-2-hydroxybutanoate. Pyruvate + 2-Oxobutanoate <=> (S)-2-Aceto-2-hydroxybutanoate + CO2 (R08648, EC 2.2.1.6). Catalysed by acetolactate synthase I/II/III large subunit: D934_07435; acetolactate synthase II small subunit: D934_07430.
7. (S)-2-Aceto-2-hydroxybutanoate <=> (R)-3-Hydroxy-3-methyl-2-oxopentanoate (R05069, EC 1.1.1.86). Catalysed by ketol-acid reductoisomerase: D934_07440.
8. (R)-3-Hydroxy-3-methyl-2-oxopentanoate <=> (R)-2,3-Dihydroxy-3-methylpentanoate. (R)-2,3-Dihydroxy-3-methylpentanoate + NADP+ <=> (R)-3-Hydroxy-3-methyl-2-oxopentanoate + NADPH + H+ (R05068, EC 1.1.1.86). Catalysed by ketol-acid reductoisomerase: D934_07440.
9. (R)-2,3-Dihydroxy-3-methylpentanoate => (S)-3-Methyl-2-oxopentanoic acid. (R)-2,3-Dihydroxy-3-methylpentanoate <=> (S)-3-Methyl-2-oxopentanoic acid + H2O (R05070, EC 4.2.1.9). Catalysed by dihydroxy-acid dehydratase: D934_01325.
10. (S)-3-Methyl-2-oxopentanoic acid => L-Isoleucine. L-Isoleucine + 2-Oxoglutarate <=> (S)-3-Methyl-2-oxopentanoic acid + L-Glutamate (R02199, EC 2.6.1.42). Catalysed by branched-chain amino acid aminotransferase: D934_09925.

## Reaction sequence 2
1. 3-Methyl-2-oxobutanoic acid + Acetyl-CoA => alpha-Isopropylmalate. alpha-Isopropylmalate + CoA <=> Acetyl-CoA + 3-Methyl-2-oxobutanoic acid + H2O (R01213, EC 2.3.3.13). Catalysed by 2-isopropylmalate synthase: D934_07420.
2. alpha-Isopropylmalate <=> (2R,3S)-3-Isopropylmalate. alpha-Isopropylmalate <=> 2-Isopropylmaleate + H2O (R03968, EC 4.2.1.33). Catalysed by 3-isopropylmalate/(R)-2-methylmalate dehydratase large subunit: D934_11090; 3-isopropylmalate/(R)-2-methylmalate dehydratase small subunit: D934_11085. Then: (2R,3S)-3-Isopropylmalate <=> 2-Isopropylmaleate + H2O (R04001, EC 4.2.1.33). Catalysed by 3-isopropylmalate/(R)-2-methylmalate dehydratase large subunit: D934_11090; 3-isopropylmalate/(R)-2-methylmalate dehydratase small subunit: D934_11085.
3. (2R,3S)-3-Isopropylmalate => 4-Methyl-2-oxopentanoate. (2R,3S)-3-Isopropylmalate + NAD+ <=> (2S)-2-Isopropyl-3-oxosuccinate + NADH + H+ (R04426, EC 1.1.1.85). Catalysed by 3-isopropylmalate dehydrogenase: D934_11080. Then: 4-Methyl-2-oxopentanoate + CO2 <=> (2S)-2-Isopropyl-3-oxosuccinate (R01652). Non-enzymatic.

## Reaction sequence 3 (genes listed for only part of it)
1. Pyruvate => (R)-2-Methylmalate. Reaction R07399. No gene is listed for this step.
2. (R)-2-Methylmalate => 2-Methylmaleate. (R)-2-Methylmalate <=> 2-Methylmaleate + H2O (R03896, EC 4.2.1.35). Catalysed by 3-isopropylmalate/(R)-2-methylmalate dehydratase large subunit: D934_11090; 3-isopropylmalate/(R)-2-methylmalate dehydratase small subunit: D934_11085.
3. 2-Methylmaleate => D-erythro-3-Methylmalate. 2-Methylmaleate + H2O <=> D-erythro-3-Methylmalate (R03898, EC 4.2.1.35). Catalysed by 3-isopropylmalate/(R)-2-methylmalate dehydratase large subunit: D934_11090; 3-isopropylmalate/(R)-2-methylmalate dehydratase small subunit: D934_11085.
4. D-erythro-3-Methylmalate => 2-Oxobutanoate. 2-Oxobutanoate + CO2 + NADH + H+ <=> D-erythro-3-Methylmalate + NAD+ (R00994, EC 1.1.1.85). Catalysed by 3-isopropylmalate dehydrogenase: D934_11080.

## Further reactions
  L-Threonine => 2-Oxobutanoate. L-Threonine <=> 2-Oxobutanoate + Ammonia (R00996, EC 4.3.1.19). Catalysed by threonine dehydratase: D934_07425.
  3-Methyl-2-oxobutanoic acid <=> L-Valine. L-Valine + Pyruvate <=> 3-Methyl-2-oxobutanoic acid + L-Alanine (R01215, EC 2.6.1.66). Catalysed by alanine-synthesizing transaminase: D934_11165.
  L-Leucine <=> 4-Methyl-2-oxopentanoate. L-Leucine + 2-Oxoglutarate <=> 4-Methyl-2-oxopentanoate + L-Glutamate (R01090, EC 2.6.1.42). Catalysed by branched-chain amino acid aminotransferase: D934_09925.

Name of this pathway: Valine, leucine and isoleucine biosynthesis - Xylella fastidiosa subsp. sandyi Ann-1
KEGG pathway xfs00290
Class: Metabolism > Amino acid metabolism

## Modules complete in this genome
  Valine/isoleucine biosynthesis, pyruvate => valine / 2-oxobutanoate => isoleucine (M00019)
  Isoleucine biosynthesis, threonine => 2-oxobutanoate => isoleucine (M00570)
  Leucine biosynthesis, 2-oxoisovalerate => 2-oxoisocaproate (M00432)
